ecModel_batch (SysBioChalmers/EnzymeConstrained_humanModels): Reactions with no subsystem (part 3 of 5)
Organism: Homo sapiens
1888 reactions and 1888 genes.

- 20.4781 prot_pool => prot_P51452 in the extracellular. draw_prot_P51452, encoded by DUSP3.
- 14.5018 prot_pool => prot_P51460 in the extracellular. draw_prot_P51460, encoded by INSL3.
- 42.7939 prot_pool => prot_P51553 in the extracellular. draw_prot_P51553, encoded by IDH3G.
- 42.272 prot_pool => prot_P51570 in the extracellular. draw_prot_P51570, encoded by GALK1.
- 76.5364 prot_pool => prot_P51617 in the extracellular. draw_prot_P51617, encoded by IRAK1.
- 54.8472 prot_pool => prot_P51648 in the extracellular. draw_prot_P51648, encoded by ALDH3A2.
- 57.2142 prot_pool => prot_P51649 in the extracellular. draw_prot_P51649, encoded by ALDH5A1.
- 79.6855 prot_pool => prot_P51659 in the extracellular. draw_prot_P51659, encoded by HSD17B4.
- 60.2825 prot_pool => prot_P51687 in the extracellular. draw_prot_P51687, encoded by SUOX.
- 56.6949 prot_pool => prot_P51688 in the extracellular. draw_prot_P51688, encoded by SGSH.
- 64.8593 prot_pool => prot_P51689 in the extracellular. draw_prot_P51689, encoded by ARSD.
- 83.7352 prot_pool => prot_P51812 in the extracellular. draw_prot_P51812, encoded by RPS6KA3.
- 40.8955 prot_pool => prot_P51817 in the extracellular. draw_prot_P51817, encoded by PRKX.
- 120.307 prot_pool => prot_P51828 in the extracellular. draw_prot_P51828, encoded by ADCY7.
- 51.763 prot_pool => prot_P51955 in the extracellular. draw_prot_P51955, encoded by NEK2.
- 57.7041 prot_pool => prot_P51956 in the extracellular. draw_prot_P51956, encoded by NEK3.
- 94.5964 prot_pool => prot_P51957 in the extracellular. draw_prot_P51957, encoded by NEK4.
- 20.1048 prot_pool => prot_P51970 in the extracellular. draw_prot_P51970, encoded by NDUFA8.
- 53.1395 prot_pool => prot_P52209 in the extracellular. draw_prot_P52209, encoded by PGD.
- 63.9265 prot_pool => prot_P52429 in the extracellular. draw_prot_P52429, encoded by DGKE.
- 17.1431 prot_pool => prot_P52434 in the extracellular. draw_prot_P52434, encoded by POLR2H.
- 13.2931 prot_pool => prot_P52435 in the extracellular. draw_prot_P52435, encoded by POLR2J.
- 41.2678 prot_pool => prot_P52788 in the extracellular. draw_prot_P52788, encoded by SMS.
- 102.379 prot_pool => prot_P52789 in the extracellular. draw_prot_P52789, encoded by HK2.
- 101.154 prot_pool => prot_P52824 in the extracellular. draw_prot_P52824, encoded by DGKQ.
- 100.867 prot_pool => prot_P52848 in the extracellular. draw_prot_P52848, encoded by NDST1.
- 100.874 prot_pool => prot_P52849 in the extracellular. draw_prot_P52849, encoded by NDST2.
- 197.577 prot_pool => prot_P52948 in the extracellular. draw_prot_P52948, encoded by NUP98.
- 33.4281 prot_pool => prot_P53004 in the extracellular. draw_prot_P53004, encoded by BLVRA.
- 56.878 prot_pool => prot_P53041 in the extracellular. draw_prot_P53041, encoded by PPP5C.
- 68.2542 prot_pool => prot_P53350 in the extracellular. draw_prot_P53350, encoded by PLK1.
- 160.045 prot_pool => prot_P53355 in the extracellular. draw_prot_P53355, encoded by DAPK1.
- 120.838 prot_pool => prot_P53396 in the extracellular. draw_prot_P53396, encoded by ACLY.
- 36.2494 prot_pool => prot_P53597 in the extracellular. draw_prot_P53597, encoded by SUCLG1.
- 43.4043 prot_pool => prot_P53602 in the extracellular. draw_prot_P53602, encoded by MVD.
- 51.8532 prot_pool => prot_P53634 in the extracellular. draw_prot_P53634, encoded by CTSC.
- 72.5845 prot_pool => prot_P53667 in the extracellular. draw_prot_P53667, encoded by LIMK1.
- 72.2314 prot_pool => prot_P53671 in the extracellular. draw_prot_P53671, encoded by LIMK2.
- 41.9398 prot_pool => prot_P53778 in the extracellular. draw_prot_P53778, encoded by MAPK12.
- 7.00414 prot_pool => prot_P53803 in the extracellular. draw_prot_P53803, encoded by POLR2K.
- 17.9365 prot_pool => prot_P53816 in the extracellular. draw_prot_P53816, encoded by PLAAT3.
- 139.561 prot_pool => prot_P54098 in the extracellular. draw_prot_P54098, encoded by POLG.
- 75.3782 prot_pool => prot_P54136 in the extracellular. draw_prot_P54136, encoded by RARS1.
- 59.1428 prot_pool => prot_P54577 in the extracellular. draw_prot_P54577, encoded by YARS1.
- 42.9657 prot_pool => prot_P54687 in the extracellular. draw_prot_P54687, encoded by BCAT1.
- 108.269 prot_pool => prot_P54760 in the extracellular. draw_prot_P54760, encoded by EPHB4.
- 109.859 prot_pool => prot_P54764 in the extracellular. draw_prot_P54764, encoded by EPHA4.
- 82.2651 prot_pool => prot_P54802 in the extracellular. draw_prot_P54802, encoded by NAGLU.
- 77.0625 prot_pool => prot_P54803 in the extracellular. draw_prot_P54803, encoded by GALC.
- 26.4776 prot_pool => prot_P54819 in the extracellular. draw_prot_P54819, encoded by AK2.
- 87.3016 prot_pool => prot_P54886 in the extracellular. draw_prot_P54886, encoded by ALDH18A1.
- 51.2941 prot_pool => prot_P55084 in the extracellular. draw_prot_P55084, encoded by HADHB.
- 40.5449 prot_pool => prot_P55263 in the extracellular. draw_prot_P55263, encoded by ADK.
- 35.5402 prot_pool => prot_P55735 in the extracellular. draw_prot_P55735, encoded by SEC13.
- 103.275 prot_pool => prot_P55786 in the extracellular. draw_prot_P55786, encoded by NPEPPS.
- 56.1571 prot_pool => prot_P55809 in the extracellular. draw_prot_P55809, encoded by OXCT1.
- 10.9177 prot_pool => prot_P56134 in the extracellular. draw_prot_P56134, encoded by ATP5MF.
- 11.9404 prot_pool => prot_P56181 in the extracellular. draw_prot_P56181, encoded by NDUFV3.
- 101.115 prot_pool => prot_P56192 in the extracellular. draw_prot_P56192, encoded by MARS1.
- 59.5365 prot_pool => prot_P56282 in the extracellular. draw_prot_P56282, encoded by POLE2.
- 6.662 prot_pool => prot_P56378 in the extracellular. draw_prot_P56378, encoded by ATP5MJ.
- 5.77967 prot_pool => prot_P56381 in the extracellular. draw_prot_P56381, encoded by ATP5F1E.
- 7.93313 prot_pool => prot_P56385 in the extracellular. draw_prot_P56385, encoded by ATP5ME.
- 17.8706 prot_pool => prot_P56556 in the extracellular. draw_prot_P56556, encoded by NDUFA6.
- 38.2058 prot_pool => prot_P56937 in the extracellular. draw_prot_P56937, encoded by HSD17B7.
- 18.059 prot_pool => prot_P57054 in the extracellular. draw_prot_P57054, encoded by PIGP.
- 106.373 prot_pool => prot_P57740 in the extracellular. draw_prot_P57740, encoded by NUP107.
- 30.7906 prot_pool => prot_P60174 in the extracellular. draw_prot_P60174, encoded by TPI1.
- 47.1657 prot_pool => prot_P60484 in the extracellular. draw_prot_P60484, encoded by PTEN.
- 35.0796 prot_pool => prot_P60510 in the extracellular. draw_prot_P60510, encoded by PPP4C.
- 34.834 prot_pool => prot_P60891 in the extracellular. draw_prot_P60891, encoded by PRPS1.
- 20.3131 prot_pool => prot_P61009 in the extracellular. draw_prot_P61009, encoded by SPCS3.
- 14.478 prot_pool => prot_P61218 in the extracellular. draw_prot_P61218, encoded by POLR2F.
- 40.3286 prot_pool => prot_P61421 in the extracellular. draw_prot_P61421, encoded by ATP6V0D1.
- 11.9995 prot_pool => prot_P61457 in the extracellular. draw_prot_P61457, encoded by PCBD1.
- 20.3679 prot_pool => prot_P61599 in the extracellular. draw_prot_P61599, encoded by NAA20.
- 12.4966 prot_pool => prot_P61803 in the extracellular. draw_prot_P61803, encoded by DAD1.
- 37.5117 prot_pool => prot_P62136 in the extracellular. draw_prot_P62136, encoded by PPP1CA.
- 37.1865 prot_pool => prot_P62140 in the extracellular. draw_prot_P62140, encoded by PPP1CB.
- 19.2941 prot_pool => prot_P62487 in the extracellular. draw_prot_P62487, encoded by POLR2G.
- 35.5747 prot_pool => prot_P62714 in the extracellular. draw_prot_P62714, encoded by PPP2CB.
- 7.64504 prot_pool => prot_P62875 in the extracellular. draw_prot_P62875, encoded by POLR2L.
- 19.2997 prot_pool => prot_P63098 in the extracellular. draw_prot_P63098, encoded by PPP3R1.
- 51.6915 prot_pool => prot_P63151 in the extracellular. draw_prot_P63151, encoded by PPP2R2A.
- 35.5938 prot_pool => prot_P67775 in the extracellular. draw_prot_P67775, encoded by PPP2CA.
- 20.6251 prot_pool => prot_P67812 in the extracellular. draw_prot_P67812, encoded by SEC11A.
- 24.9422 prot_pool => prot_P67870 in the extracellular. draw_prot_P67870, encoded by CSNK2B.
- 50.1403 prot_pool => prot_P68104 in the extracellular. draw_prot_P68104, encoded by EEF1A1.
- 45.1432 prot_pool => prot_P68400 in the extracellular. draw_prot_P68400, encoded by CSNK2A1.
- 25.569 prot_pool => prot_P68402 in the extracellular. draw_prot_P68402, encoded by PAFAH1B2.
- 59.8531 prot_pool => prot_P78329 in the extracellular. draw_prot_P78329, encoded by CYP4F2.
- 25.0074 prot_pool => prot_P78330 in the extracellular. draw_prot_P78330, encoded by PSPH.
- 47.3774 prot_pool => prot_P78356 in the extracellular. draw_prot_P78356, encoded by PIP4K2B.
- 77.526 prot_pool => prot_P78362 in the extracellular. draw_prot_P78362, encoded by SRPK2.
- 47.4567 prot_pool => prot_P78368 in the extracellular. draw_prot_P78368, encoded by CSNK1G2.
- 40.9678 prot_pool => prot_P78406 in the extracellular. draw_prot_P78406, encoded by RAE1.
- 27.5655 prot_pool => prot_P78417 in the extracellular. draw_prot_P78417, encoded by GSTO1.
- 469.085 prot_pool => prot_P78527 in the extracellular. draw_prot_P78527, encoded by PRKDC.
- 38.5776 prot_pool => prot_P78540 in the extracellular. draw_prot_P78540, encoded by ARG2.
- 121.894 prot_pool => prot_P80192 in the extracellular. draw_prot_P80192, encoded by MAP3K9.
- 56.4385 prot_pool => prot_P80404 in the extracellular. draw_prot_P80404, encoded by ABAT.
- 12.4406 prot_pool => prot_P83881 in the extracellular. draw_prot_P83881, encoded by RPL36A.
- 21.4174 prot_pool => prot_P83916 in the extracellular. draw_prot_P83916, encoded by CBX1.
- 468.827 prot_pool => prot_P98160 in the extracellular. draw_prot_P98160, encoded by HSPG2.
- 100.576 prot_pool => prot_P98194 in the extracellular. draw_prot_P98194, encoded by ATP2C1.
- 129.754 prot_pool => prot_P98196 in the extracellular. draw_prot_P98196, encoded by ATP11A.
- 137.439 prot_pool => prot_P98198 in the extracellular. draw_prot_P98198, encoded by ATP8B2.
- 51.7095 prot_pool => prot_Q00005 in the extracellular. draw_prot_Q00005, encoded by PPP2R2B.
- 35.0454 prot_pool => prot_Q00526 in the extracellular. draw_prot_Q00526, encoded by CDK3.
- 41.6709 prot_pool => prot_Q00532 in the extracellular. draw_prot_Q00532, encoded by CDKL1.
- 36.938 prot_pool => prot_Q00534 in the extracellular. draw_prot_Q00534, encoded by CDK6.
- 33.3041 prot_pool => prot_Q00535 in the extracellular. draw_prot_Q00535, encoded by CDK5.
- 55.7152 prot_pool => prot_Q00536 in the extracellular. draw_prot_Q00536, encoded by CDK16.
- 59.5817 prot_pool => prot_Q00537 in the extracellular. draw_prot_Q00537, encoded by CDK17.
- 134.023 prot_pool => prot_Q00722 in the extracellular. draw_prot_Q00722, encoded by PLCB2.
- 38.3242 prot_pool => prot_Q00796 in the extracellular. draw_prot_Q00796, encoded by SORD.
- 58.882 prot_pool => prot_Q00973 in the extracellular. draw_prot_Q00973, encoded by B4GALNT1.
- 50.3779 prot_pool => prot_Q01415 in the extracellular. draw_prot_Q01415, encoded by GALK2.
- 88.8115 prot_pool => prot_Q01432 in the extracellular. draw_prot_Q01432, encoded by AMPD3.
- 100.687 prot_pool => prot_Q01433 in the extracellular. draw_prot_Q01433, encoded by AMPD2.
- 15.1642 prot_pool => prot_Q01469 in the extracellular. draw_prot_Q01469, encoded by FABP5.
- 57.2931 prot_pool => prot_Q01581 in the extracellular. draw_prot_Q01581, encoded by HMGCS1.
- 85.5953 prot_pool => prot_Q01813 in the extracellular. draw_prot_Q01813, encoded by PFKP.
- 104.204 prot_pool => prot_Q01968 in the extracellular. draw_prot_Q01968, encoded by OCRL.
- 138.798 prot_pool => prot_Q01970 in the extracellular. draw_prot_Q01970, encoded by PLCB3.
- 104.282 prot_pool => prot_Q01973 in the extracellular. draw_prot_Q01973, encoded by ROR1.
- 104.757 prot_pool => prot_Q01974 in the extracellular. draw_prot_Q01974, encoded by ROR2.
- 40.0657 prot_pool => prot_Q02083 in the extracellular. draw_prot_Q02083, encoded by NAAA.
- 42.8669 prot_pool => prot_Q02127 in the extracellular. draw_prot_Q02127, encoded by DHODH.
- 83.673 prot_pool => prot_Q02156 in the extracellular. draw_prot_Q02156, encoded by PRKCE.
- 115.934 prot_pool => prot_Q02218 in the extracellular. draw_prot_Q02218, encoded by OGDH.
- 10.8153 prot_pool => prot_Q02221 in the extracellular. draw_prot_Q02221, encoded by COX6A2.
- 57.8392 prot_pool => prot_Q02252 in the extracellular. draw_prot_Q02252, encoded by ALDH6A1.
- 49.7984 prot_pool => prot_Q02742 in the extracellular. draw_prot_Q02742, encoded by GCNT1.
- 43.4387 prot_pool => prot_Q02750 in the extracellular. draw_prot_Q02750, encoded by MAP2K1.
- 103.694 prot_pool => prot_Q02779 in the extracellular. draw_prot_Q02779, encoded by MAP3K10.
- 25.5611 prot_pool => prot_Q03013 in the extracellular. draw_prot_Q03013, encoded by GSTM4.
- 45.8846 prot_pool => prot_Q03154 in the extracellular. draw_prot_Q03154, encoded by ACY1.
- 431.762 prot_pool => prot_Q03164 in the extracellular. draw_prot_Q03164, encoded by KMT2A.
- 16.3855 prot_pool => prot_Q03393 in the extracellular. draw_prot_Q03393, encoded by PTS.
- 42.4506 prot_pool => prot_Q03426 in the extracellular. draw_prot_Q03426, encoded by MVK.
- 80.4731 prot_pool => prot_Q04446 in the extracellular. draw_prot_Q04446, encoded by GBE1.
- 20.7775 prot_pool => prot_Q04760 in the extracellular. draw_prot_Q04760, encoded by GLO1.
- 57.1524 prot_pool => prot_Q04771 in the extracellular. draw_prot_Q04771, encoded by ACVR1.
- 152.271 prot_pool => prot_Q04912 in the extracellular. draw_prot_Q04912, encoded by MST1R.
- 97.4075 prot_pool => prot_Q05193 in the extracellular. draw_prot_Q05193, encoded by DNM1.
- 88.1056 prot_pool => prot_Q05209 in the extracellular. draw_prot_Q05209, encoded by PTPN12.
- 119.232 prot_pool => prot_Q05397 in the extracellular. draw_prot_Q05397, encoded by PTK2.
- 67.6594 prot_pool => prot_Q05513 in the extracellular. draw_prot_Q05513, encoded by PRKCZ.
- 50.4696 prot_pool => prot_Q05639 in the extracellular. draw_prot_Q05639, encoded by EEF1A2.
- 77.5041 prot_pool => prot_Q05655 in the extracellular. draw_prot_Q05655, encoded by PRKCD.
- 34.3995 prot_pool => prot_Q05923 in the extracellular. draw_prot_Q05923, encoded by DUSP2.
- 64.6087 prot_pool => prot_Q05932 in the extracellular. draw_prot_Q05932, encoded by FPGS.
- 52.9982 prot_pool => prot_Q05D32 in the extracellular. draw_prot_Q05D32, encoded by CTDSPL2.
- 14.6371 prot_pool => prot_Q06055 in the extracellular. draw_prot_Q06055, encoded by ATP5MC2.
- 68.4355 prot_pool => prot_Q06124 in the extracellular. draw_prot_Q06124, encoded by PTPN11.
- 36.1868 prot_pool => prot_Q06136 in the extracellular. draw_prot_Q06136, encoded by KDSR.
- 130.276 prot_pool => prot_Q06190 in the extracellular. draw_prot_Q06190, encoded by PPP2R3A.
- 57.3983 prot_pool => prot_Q06203 in the extracellular. draw_prot_Q06203, encoded by PPAT.
- 78.8056 prot_pool => prot_Q06210 in the extracellular. draw_prot_Q06210, encoded by GFPT1.
- 147.917 prot_pool => prot_Q06278 in the extracellular. draw_prot_Q06278, encoded by AOX1.
- 96.9047 prot_pool => prot_Q06418 in the extracellular. draw_prot_Q06418, encoded by TYRO3.
- 22.1101 prot_pool => prot_Q06830 in the extracellular. draw_prot_Q06830, encoded by PRDX1.
- 54.1796 prot_pool => prot_Q07002 in the extracellular. draw_prot_Q07002, encoded by CDK18.
- 24.8893 prot_pool => prot_Q07326 in the extracellular. draw_prot_Q07326, encoded by PIGF.
- 261.516 prot_pool => prot_Q07864 in the extracellular. draw_prot_Q07864, encoded by POLE.
- 114.568 prot_pool => prot_Q07912 in the extracellular. draw_prot_Q07912, encoded by TNK2.
- 58.8747 prot_pool => prot_Q07973 in the extracellular. draw_prot_Q07973, encoded by CYP24A1.
- 58.6873 prot_pool => prot_Q08209 in the extracellular. draw_prot_Q08209, encoded by PPP3CA.
- 35.2062 prot_pool => prot_Q08257 in the extracellular. draw_prot_Q08257, encoded by CRYZ.
- 101.127 prot_pool => prot_Q08345 in the extracellular. draw_prot_Q08345, encoded by DDR1.
- 79.4942 prot_pool => prot_Q08426 in the extracellular. draw_prot_Q08426, encoded by EHHADH.
- 59.8464 prot_pool => prot_Q08477 in the extracellular. draw_prot_Q08477, encoded by CYP4F3.
- 69.3847 prot_pool => prot_Q09013 in the extracellular. draw_prot_Q09013, encoded by DMPK.
- 84.5418 prot_pool => prot_Q09328 in the extracellular. draw_prot_Q09328, encoded by MGAT5.
- 34.777 prot_pool => prot_Q0VAA5 in the extracellular. draw_prot_Q0VAA5, encoded by PLCXD2.
- 51.5498 prot_pool => prot_Q10469 in the extracellular. draw_prot_Q10469, encoded by MGAT2.
- 64.7322 prot_pool => prot_Q10471 in the extracellular. draw_prot_Q10471, encoded by GALNT2.
- 64.2183 prot_pool => prot_Q10472 in the extracellular. draw_prot_Q10472, encoded by GALNT1.
- 34.3488 prot_pool => prot_Q10586 in the extracellular. draw_prot_Q10586, encoded by DBP.
- 35.7238 prot_pool => prot_Q10588 in the extracellular. draw_prot_Q10588, encoded by BST1.
- 58.2524 prot_pool => prot_Q10713 in the extracellular. draw_prot_Q10713, encoded by PMPCA.
- 39.0746 prot_pool => prot_Q11201 in the extracellular. draw_prot_Q11201, encoded by ST3GAL1.
- 42.1705 prot_pool => prot_Q11203 in the extracellular. draw_prot_Q11203, encoded by ST3GAL3.
- 38.0451 prot_pool => prot_Q11206 in the extracellular. draw_prot_Q11206, encoded by ST3GAL4.
- 162.12 prot_pool => prot_Q12769 in the extracellular. draw_prot_Q12769, encoded by NUP160.
- 91.5553 prot_pool => prot_Q12851 in the extracellular. draw_prot_Q12851, encoded by MAP4K2.
- 93.2187 prot_pool => prot_Q12852 in the extracellular. draw_prot_Q12852, encoded by MAP3K12.
- 111.4 prot_pool => prot_Q12882 in the extracellular. draw_prot_Q12882, encoded by DPYD.
- 53.8596 prot_pool => prot_Q12891 in the extracellular. draw_prot_Q12891, encoded by HYAL2.
- 145.94 prot_pool => prot_Q12913 in the extracellular. draw_prot_Q12913, encoded by PTPRJ.
- 276.903 prot_pool => prot_Q12923 in the extracellular. draw_prot_Q12923, encoded by PTPN13.
- 19.127 prot_pool => prot_Q12974 in the extracellular. draw_prot_Q12974, encoded by PTP4A2.
- 35.8159 prot_pool => prot_Q13011 in the extracellular. draw_prot_Q13011, encoded by ECH1.
- 55.6296 prot_pool => prot_Q13043 in the extracellular. draw_prot_Q13043, encoded by STK4.
- 62.3284 prot_pool => prot_Q13057 in the extracellular. draw_prot_Q13057, encoded by COASY.
- 42.9529 prot_pool => prot_Q13115 in the extracellular. draw_prot_Q13115, encoded by DUSP4.
- 31.2357 prot_pool => prot_Q13126 in the extracellular. draw_prot_Q13126, encoded by MTAP.
- 64.0088 prot_pool => prot_Q13131 in the extracellular. draw_prot_Q13131, encoded by PRKAA1.
- 60.6463 prot_pool => prot_Q13153 in the extracellular. draw_prot_Q13153, encoded by PAK1.
- 50.1113 prot_pool => prot_Q13163 in the extracellular. draw_prot_Q13163, encoded by MAP2K5.
- 88.3862 prot_pool => prot_Q13164 in the extracellular. draw_prot_Q13164, encoded by MAPK7.
- 58.042 prot_pool => prot_Q13177 in the extracellular. draw_prot_Q13177, encoded by PAK2.
- 56.3006 prot_pool => prot_Q13188 in the extracellular. draw_prot_Q13188, encoded by STK3.
- 65.8267 prot_pool => prot_Q13202 in the extracellular. draw_prot_Q13202, encoded by DUSP8.
- 19.0149 prot_pool => prot_Q13232 in the extracellular. draw_prot_Q13232, encoded by NME3.
- 164.469 prot_pool => prot_Q13233 in the extracellular. draw_prot_Q13233, encoded by MAP3K1.
- 29.9263 prot_pool => prot_Q13268 in the extracellular. draw_prot_Q13268, encoded by DHRS2.
- 118.391 prot_pool => prot_Q13308 in the extracellular. draw_prot_Q13308, encoded by PTK7.
- 350.684 prot_pool => prot_Q13315 in the extracellular. draw_prot_Q13315, encoded by ATM.
- 217.039 prot_pool => prot_Q13332 in the extracellular. draw_prot_Q13332, encoded by PTPRS.
- 47.535 prot_pool => prot_Q13363 in the extracellular. draw_prot_Q13363, encoded by CTBP1.
- 124.183 prot_pool => prot_Q13393 in the extracellular. draw_prot_Q13393, encoded by PLD1.
- 51.4189 prot_pool => prot_Q13418 in the extracellular. draw_prot_Q13418, encoded by ILK.
- 113.895 prot_pool => prot_Q13423 in the extracellular. draw_prot_Q13423, encoded by NNT.
- 39.6759 prot_pool => prot_Q13454 in the extracellular. draw_prot_Q13454, encoded by TUSC3.
- 158.173 prot_pool => prot_Q13464 in the extracellular. draw_prot_Q13464, encoded by ROCK1.
- 72.4676 prot_pool => prot_Q13470 in the extracellular. draw_prot_Q13470, encoded by TNK1.
- 92.9674 prot_pool => prot_Q13488 in the extracellular. draw_prot_Q13488, encoded by TCIRG1.
- 69.9311 prot_pool => prot_Q13496 in the extracellular. draw_prot_Q13496, encoded by MTM1.
- 44.6591 prot_pool => prot_Q13510 in the extracellular. draw_prot_Q13510, encoded by ASAH1.
- 116.986 prot_pool => prot_Q13523 in the extracellular. draw_prot_Q13523, encoded by PRP4K.
- 301.364 prot_pool => prot_Q13535 in the extracellular. draw_prot_Q13535, encoded by ATR.
- 75.9301 prot_pool => prot_Q13546 in the extracellular. draw_prot_Q13546, encoded by RIPK1.
- 72.6772 prot_pool => prot_Q13554 in the extracellular. draw_prot_Q13554, encoded by CAMK2B.
- 62.6086 prot_pool => prot_Q13555 in the extracellular. draw_prot_Q13555, encoded by CAMK2G.
- 56.3688 prot_pool => prot_Q13557 in the extracellular. draw_prot_Q13557, encoded by CAMK2D.
- 60.2457 prot_pool => prot_Q13564 in the extracellular. draw_prot_Q13564, encoded by NAE1.
- 45.6207 prot_pool => prot_Q13572 in the extracellular. draw_prot_Q13572, encoded by ITPK1.
- 124.128 prot_pool => prot_Q13574 in the extracellular. draw_prot_Q13574, encoded by DGKZ.
- 74.6771 prot_pool => prot_Q13613 in the extracellular. draw_prot_Q13613, encoded by MTMR1.
- 73.3805 prot_pool => prot_Q13614 in the extracellular. draw_prot_Q13614, encoded by MTMR2.
- 133.618 prot_pool => prot_Q13615 in the extracellular. draw_prot_Q13615, encoded by MTMR3.
- 85.5831 prot_pool => prot_Q13627 in the extracellular. draw_prot_Q13627, encoded by DYRK1A.
- 35.8922 prot_pool => prot_Q13630 in the extracellular. draw_prot_Q13630, encoded by GFUS.
- 91.917 prot_pool => prot_Q13724 in the extracellular. draw_prot_Q13724, encoded by MOGS.
- 35.6084 prot_pool => prot_Q13825 in the extracellular. draw_prot_Q13825, encoded by AUH.
- 115.2 prot_pool => prot_Q13873 in the extracellular. draw_prot_Q13873, encoded by BMPR2.
- 26.3188 prot_pool => prot_Q13907 in the extracellular. draw_prot_Q13907, encoded by IDI1.
- 55.5046 prot_pool => prot_Q13946 in the extracellular. draw_prot_Q13946, encoded by PDE7A.
- 164.922 prot_pool => prot_Q14004 in the extracellular. draw_prot_Q14004, encoded by CDK13.
- 41.3367 prot_pool => prot_Q14012 in the extracellular. draw_prot_Q14012, encoded by CAMK1.
- 80.7596 prot_pool => prot_Q14123 in the extracellular. draw_prot_Q14123, encoded by PDE1C.
- 80.4616 prot_pool => prot_Q14164 in the extracellular. draw_prot_Q14164, encoded by IKBKE.
- 65.9472 prot_pool => prot_Q14181 in the extracellular. draw_prot_Q14181, encoded by POLA2.
- 61.1043 prot_pool => prot_Q14296 in the extracellular. draw_prot_Q14296, encoded by FASTK.
- 26.3179 prot_pool => prot_Q14353 in the extracellular. draw_prot_Q14353, encoded by GAMT.
- 38.2813 prot_pool => prot_Q14376 in the extracellular. draw_prot_Q14376, encoded by GALE.
- 21.0805 prot_pool => prot_Q14442 in the extracellular. draw_prot_Q14442, encoded by PIGH.
- 63.9225 prot_pool => prot_Q14534 in the extracellular. draw_prot_Q14534, encoded by SQLE.
- 47.819 prot_pool => prot_Q14642 in the extracellular. draw_prot_Q14642, encoded by INPP5A.
- 74.6413 prot_pool => prot_Q14680 in the extracellular. draw_prot_Q14680, encoded by MELK.
- 98.6634 prot_pool => prot_Q14693 in the extracellular. draw_prot_Q14693, encoded by LPIN1.
- 106.873 prot_pool => prot_Q14697 in the extracellular. draw_prot_Q14697, encoded by GANAB.
- 70.7025 prot_pool => prot_Q14739 in the extracellular. draw_prot_Q14739, encoded by LBR.
- 35.8694 prot_pool => prot_Q14914 in the extracellular. draw_prot_Q14914, encoded by PTGR1.
- 25.0026 prot_pool => prot_Q15005 in the extracellular. draw_prot_Q15005, encoded by SPCS2.
- 117.187 prot_pool => prot_Q15034 in the extracellular. draw_prot_Q15034, encoded by HERC3.
- 68.0473 prot_pool => prot_Q15046 in the extracellular. draw_prot_Q15046, encoded by KARS1.
- 143.156 prot_pool => prot_Q15047 in the extracellular. draw_prot_Q15047, encoded by SETDB1.
- 51.3997 prot_pool => prot_Q15054 in the extracellular. draw_prot_Q15054, encoded by POLD3.
- 74.4228 prot_pool => prot_Q15067 in the extracellular. draw_prot_Q15067, encoded by ACOX1.
- 25.7341 prot_pool => prot_Q15102 in the extracellular. draw_prot_Q15102, encoded by PAFAH1B3.
- 49.2439 prot_pool => prot_Q15118 in the extracellular. draw_prot_Q15118, encoded by PDK1.
- 46.1535 prot_pool => prot_Q15119 in the extracellular. draw_prot_Q15119, encoded by PDK2.
- 26.3525 prot_pool => prot_Q15125 in the extracellular. draw_prot_Q15125, encoded by EBP.
- 21.9947 prot_pool => prot_Q15126 in the extracellular. draw_prot_Q15126, encoded by PMVK.
- 41.0377 prot_pool => prot_Q15131 in the extracellular. draw_prot_Q15131, encoded by CDK10.
- 101.703 prot_pool => prot_Q15139 in the extracellular. draw_prot_Q15139, encoded by PRKD1.
- 134.462 prot_pool => prot_Q15147 in the extracellular. draw_prot_Q15147, encoded by PLCB4.
- 39.3965 prot_pool => prot_Q15165 in the extracellular. draw_prot_Q15165, encoded by PON2.
- 32.6597 prot_pool => prot_Q15181 in the extracellular. draw_prot_Q15181, encoded by PPA1.
- 18.6972 prot_pool => prot_Q15185 in the extracellular. draw_prot_Q15185, encoded by PTGES3.
- 54.1896 prot_pool => prot_Q15208 in the extracellular. draw_prot_Q15208, encoded by STK38.
- 73.8337 prot_pool => prot_Q15256 in the extracellular. draw_prot_Q15256, encoded by PTPRR.
- 162.101 prot_pool => prot_Q15262 in the extracellular. draw_prot_Q15262, encoded by PTPRK.
- 30.8454 prot_pool => prot_Q15274 in the extracellular. draw_prot_Q15274, encoded by QPRT.
- 83.238 prot_pool => prot_Q15349 in the extracellular. draw_prot_Q15349, encoded by RPS6KA2.
- 60.1006 prot_pool => prot_Q15392 in the extracellular. draw_prot_Q15392, encoded by DHCR24.
- 82.7222 prot_pool => prot_Q15418 in the extracellular. draw_prot_Q15418, encoded by RPS6KA1.
- 67.6842 prot_pool => prot_Q15569 in the extracellular. draw_prot_Q15569, encoded by TESK1.
- 135.26 prot_pool => prot_Q15678 in the extracellular. draw_prot_Q15678, encoded by PTPN14.
- 41.8998 prot_pool => prot_Q15738 in the extracellular. draw_prot_Q15738, encoded by NSDHL.
- 210.713 prot_pool => prot_Q15746 in the extracellular. draw_prot_Q15746, encoded by MYLK.
- 41.357 prot_pool => prot_Q15759 in the extracellular. draw_prot_Q15759, encoded by MAPK11.
- 354.287 prot_pool => prot_Q15772 in the extracellular. draw_prot_Q15772, encoded by SPEG.
- 35.2152 prot_pool => prot_Q15800 in the extracellular. draw_prot_Q15800, encoded by MSMO1.
- 48.6354 prot_pool => prot_Q15831 in the extracellular. draw_prot_Q15831, encoded by STK11.
- 85.3624 prot_pool => prot_Q15910 in the extracellular. draw_prot_Q15910, encoded by EZH2.
- 68.4947 prot_pool => prot_Q16134 in the extracellular. draw_prot_Q16134, encoded by ETFDH.
- 58.7683 prot_pool => prot_Q16222 in the extracellular. draw_prot_Q16222, encoded by UAP1.
- 86.254 prot_pool => prot_Q16394 in the extracellular. draw_prot_Q16394, encoded by EXT1.
- 103.931 prot_pool => prot_Q16512 in the extracellular. draw_prot_Q16512, encoded by PKN1.
- 112.034 prot_pool => prot_Q16513 in the extracellular. draw_prot_Q16513, encoded by PKN2.
- 41.293 prot_pool => prot_Q16539 in the extracellular. draw_prot_Q16539, encoded by MAPK14.
- 51.925 prot_pool => prot_Q16566 in the extracellular. draw_prot_Q16566, encoded by CAMK4.
- 92.6877 prot_pool => prot_Q16584 in the extracellular. draw_prot_Q16584, encoded by MAP3K11.
- 23.1349 prot_pool => prot_Q16595 in the extracellular. draw_prot_Q16595, encoded by FXN.
- 33.4587 prot_pool => prot_Q16635 in the extracellular. draw_prot_Q16635, encoded by TAFAZZIN.
- 42.9866 prot_pool => prot_Q16644 in the extracellular. draw_prot_Q16644, encoded by MAPKAPK3.
- 57.1037 prot_pool => prot_Q16647 in the extracellular. draw_prot_Q16647, encoded by PTGIS.
- 82.68 prot_pool => prot_Q16659 in the extracellular. draw_prot_Q16659, encoded by MAPK6.
- 23.8049 prot_pool => prot_Q16667 in the extracellular. draw_prot_Q16667, encoded by CDKN3.
- 60.8455 prot_pool => prot_Q16678 in the extracellular. draw_prot_Q16678, encoded by CYP1B1.
- 42.047 prot_pool => prot_Q16690 in the extracellular. draw_prot_Q16690, encoded by DUSP5.
- 36.0673 prot_pool => prot_Q16698 in the extracellular. draw_prot_Q16698, encoded by DECR1.
- 131.139 prot_pool => prot_Q16706 in the extracellular. draw_prot_Q16706, encoded by MAN2A1.
- 13.4585 prot_pool => prot_Q16718 in the extracellular. draw_prot_Q16718, encoded by NDUFA5.
- 52.351 prot_pool => prot_Q16719 in the extracellular. draw_prot_Q16719, encoded by KYNU.
- 44.8533 prot_pool => prot_Q16739 in the extracellular. draw_prot_Q16739, encoded by UGCG.
- 134.525 prot_pool => prot_Q16760 in the extracellular. draw_prot_Q16760, encoded by DGKD.
- 33.4286 prot_pool => prot_Q16762 in the extracellular. draw_prot_Q16762, encoded by TST.
- 47.8746 prot_pool => prot_Q16773 in the extracellular. draw_prot_Q16773, encoded by KYAT1.
- 21.7254 prot_pool => prot_Q16774 in the extracellular. draw_prot_Q16774, encoded by GUK1.
- 33.8055 prot_pool => prot_Q16775 in the extracellular. draw_prot_Q16775, encoded by HAGH.
- 49.6976 prot_pool => prot_Q16790 in the extracellular. draw_prot_Q16790, encoded by CA9.
- 42.5092 prot_pool => prot_Q16795 in the extracellular. draw_prot_Q16795, encoded by NDUFA9.
- 67.0678 prot_pool => prot_Q16798 in the extracellular. draw_prot_Q16798, encoded by ME3.
- 70.7295 prot_pool => prot_Q16822 in the extracellular. draw_prot_Q16822, encoded by PCK2.
- 133.28 prot_pool => prot_Q16825 in the extracellular. draw_prot_Q16825, encoded by PTPN21.
- 42.3194 prot_pool => prot_Q16828 in the extracellular. draw_prot_Q16828, encoded by DUSP6.
- 44.9562 prot_pool => prot_Q16829 in the extracellular. draw_prot_Q16829, encoded by DUSP7.
- 33.934 prot_pool => prot_Q16831 in the extracellular. draw_prot_Q16831, encoded by UPP1.
- 96.7355 prot_pool => prot_Q16832 in the extracellular. draw_prot_Q16832, encoded by DDR2.
- 34.2931 prot_pool => prot_Q16836 in the extracellular. draw_prot_Q16836, encoded by HADH.
- 40.1724 prot_pool => prot_Q16842 in the extracellular. draw_prot_Q16842, encoded by ST3GAL2.
- 105.847 prot_pool => prot_Q16849 in the extracellular. draw_prot_Q16849, encoded by PTPRN.
- 56.8052 prot_pool => prot_Q16850 in the extracellular. draw_prot_Q16850, encoded by CYP51A1.
- 56.9396 prot_pool => prot_Q16851 in the extracellular. draw_prot_Q16851, encoded by UGP2.
- 84.6212 prot_pool => prot_Q16853 in the extracellular. draw_prot_Q16853, encoded by AOC3.
- 32.0555 prot_pool => prot_Q16854 in the extracellular. draw_prot_Q16854, encoded by DGUOK.
- 13.3701 prot_pool => prot_Q16864 in the extracellular. draw_prot_Q16864, encoded by ATP6V1F.
- 16.5666 prot_pool => prot_Q16873 in the extracellular. draw_prot_Q16873, encoded by LTC4S.
- 59.6086 prot_pool => prot_Q16875 in the extracellular. draw_prot_Q16875, encoded by PFKFB3.
- 22.9716 prot_pool => prot_Q16878 in the extracellular. draw_prot_Q16878, encoded by CDO1.
- 61.4371 prot_pool => prot_Q16880 in the extracellular. draw_prot_Q16880, encoded by UGT8.
- 70.9052 prot_pool => prot_Q16881 in the extracellular. draw_prot_Q16881, encoded by TXNRD1.
- 103.884 prot_pool => prot_Q2M2I8 in the extracellular. draw_prot_Q2M2I8, encoded by AAK1.
- 55.6504 prot_pool => prot_Q2TAA5 in the extracellular. draw_prot_Q2TAA5, encoded by ALG11.
- 102.544 prot_pool => prot_Q2TB90 in the extracellular. draw_prot_Q2TB90, encoded by HKDC1.
- 80.6543 prot_pool => prot_Q32M88 in the extracellular. draw_prot_Q32M88, encoded by PGGHG.
- 62.7298 prot_pool => prot_Q32NB8 in the extracellular. draw_prot_Q32NB8, encoded by PGS1.
- 225.391 prot_pool => prot_Q38SD2 in the extracellular. draw_prot_Q38SD2, encoded by LRRK1.
- 57.0298 prot_pool => prot_Q3KQV9 in the extracellular. draw_prot_Q3KQV9, encoded by UAP1L1.
- 39.5289 prot_pool => prot_Q3LIE5 in the extracellular. draw_prot_Q3LIE5, encoded by ADPRM.
- 58.9469 prot_pool => prot_Q3LXA3 in the extracellular. draw_prot_Q3LXA3, encoded by TKFC.
- 89.5346 prot_pool => prot_Q3V5L5 in the extracellular. draw_prot_Q3V5L5, encoded by MGAT5B.
- 55.8158 prot_pool => prot_Q495W5 in the extracellular. draw_prot_Q495W5, encoded by POFUT4.
- 99.186 prot_pool => prot_Q4FZB7 in the extracellular. draw_prot_Q4FZB7, encoded by KMT5B.
- 49.4325 prot_pool => prot_Q4G0N4 in the extracellular. draw_prot_Q4G0N4, encoded by NADK2.
- 18.324 prot_pool => prot_Q4G0W2 in the extracellular. draw_prot_Q4G0W2, encoded by DUSP28.
- 64.1295 prot_pool => prot_Q4G176 in the extracellular. draw_prot_Q4G176, encoded by ACSF3.
- 122.596 prot_pool => prot_Q4L235 in the extracellular. draw_prot_Q4L235, encoded by AASDH.
- 34.3238 prot_pool => prot_Q53GQ0 in the extracellular. draw_prot_Q53GQ0, encoded by HSD17B12.
- 79.8355 prot_pool => prot_Q53GS7 in the extracellular. draw_prot_Q53GS7, encoded by GLE1.
- 47.1366 prot_pool => prot_Q53H12 in the extracellular. draw_prot_Q53H12, encoded by AGK.
- 78.0331 prot_pool => prot_Q53H47 in the extracellular. draw_prot_Q53H47, encoded by SETMAR.
- 28.6631 prot_pool => prot_Q53H96 in the extracellular. draw_prot_Q53H96, encoded by PYCR3.
- 31.641 prot_pool => prot_Q53TN4 in the extracellular. draw_prot_Q53TN4, encoded by CYBRD1.
- 68.3062 prot_pool => prot_Q56NI9 in the extracellular. draw_prot_Q56NI9, encoded by ESCO2.
- 55.6054 prot_pool => prot_Q5BKT4 in the extracellular. draw_prot_Q5BKT4, encoded by ALG10.
- 49.4477 prot_pool => prot_Q5EBM0 in the extracellular. draw_prot_Q5EBM0, encoded by CMPK2.
- 94.9817 prot_pool => prot_Q5FWF5 in the extracellular. draw_prot_Q5FWF5, encoded by ESCO1.
- 108.172 prot_pool => prot_Q5H8A4 in the extracellular. draw_prot_Q5H8A4, encoded by PIGG.
- 37.1401 prot_pool => prot_Q5HYK3 in the extracellular. draw_prot_Q5HYK3, encoded by COQ5.
- 55.4472 prot_pool => prot_Q5I7T1 in the extracellular. draw_prot_Q5I7T1, encoded by ALG10B.
- 213.7 prot_pool => prot_Q5JRA6 in the extracellular. draw_prot_Q5JRA6, encoded by MIA3.
- 78.6437 prot_pool => prot_Q5K4L6 in the extracellular. draw_prot_Q5K4L6, encoded by SLC27A3.
- 31.3089 prot_pool => prot_Q5QJU3 in the extracellular. draw_prot_Q5QJU3, encoded by ACER2.
- 196.042 prot_pool => prot_Q5SRE5 in the extracellular. draw_prot_Q5SRE5, encoded by NUP188.
- 16.6499 prot_pool => prot_Q5SSQ6 in the extracellular. draw_prot_Q5SSQ6, encoded by SAPCD1.
- 79.3222 prot_pool => prot_Q5SY16 in the extracellular. draw_prot_Q5SY16, encoded by NOL9.
- 46.2608 prot_pool => prot_Q5T2R2 in the extracellular. draw_prot_Q5T2R2, encoded by PDSS1.
- 185.164 prot_pool => prot_Q5TAX3 in the extracellular. draw_prot_Q5TAX3, encoded by TUT4.
- 113.926 prot_pool => prot_Q5TCX8 in the extracellular. draw_prot_Q5TCX8, encoded by MAP3K21.
- 197.305 prot_pool => prot_Q5VT25 in the extracellular. draw_prot_Q5VT25, encoded by CDC42BPA.
- 171.227 prot_pool => prot_Q5VYS8 in the extracellular. draw_prot_Q5VYS8, encoded by TUT7.
- 30.3944 prot_pool => prot_Q5VZY2 in the extracellular. draw_prot_Q5VZY2, encoded by PLPP4.
- 42.277 prot_pool => prot_Q5W0Z9 in the extracellular. draw_prot_Q5W0Z9, encoded by ZDHHC20.